One subsystem of AUG25_reduced_model_CF_ZeLa_P4_Bio148 (LewisLabUCSD/iCHO3K), a genome-scale metabolic model of an organism or community that the file does not name: 14 reactions and 6 genes.

reaction | equation | compartment | EC | gene rule | PMID
6,7-dihydropteridine reductase | H+ + NADH + 6,7-dihydrobiopterin => NAD+ + tetrahydrobiopterin | cytosol | 1.5.1.34 | Qdpr | -
NADPH:6,7-dihydropteridine oxidoreductase Folate biosynthesis EC:1.5.1.34 | H+ + NADPH + 6,7-dihydrobiopterin <=> NADP+ + tetrahydrobiopterin | cytosol | - | Qdpr | -
GTP cyclohydrolase I | h2o + gtp c10h12n5o14p3 => H+ + formate + 2-amino-4-hydroxy-6-(erythro-1,2,3-trihydroxypropyl)dihydropteridine triphosphate | cytosol | 3.5.4.16 | Gch1 | -
6-pyruvoyltetrahydropterin synthase | 2-amino-4-hydroxy-6-(erythro-1,2,3-trihydroxypropyl)dihydropteridine triphosphate => inorganic triphosphate + 6-pyruvoyl-5,6,7,8-tetrahydropterin | cytosol | 4.2.3.12 | Pts | -
sepiapterin reductase | 2 H+ + 2 NADPH + 6-pyruvoyl-5,6,7,8-tetrahydropterin => 2 NADP+ + tetrahydrobiopterin | cytosol | 1.1.1.153 | Spr | -
6-Lactoyl-5,6,7,8-tetrahydropterin:NADP+ 2-oxidoreductase | H+ + NADPH + 6-pyruvoyl-5,6,7,8-tetrahydropterin => NADP+ + 6-lactoyl-5,6,7,8-tetrahydropterin | cytosol | 1.1.1.153, 1.1.1.220 | Spr | -
L-Tryptophan,tetrahydrobiopterin:oxygen oxidoreductase (5-hydroxylating) Tryptophan metabolism EC:1.14.16.4 | H+ + NADPH + 6-lactoyl-5,6,7,8-tetrahydropterin => NADP+ + tetrahydrobiopterin | cytosol | 1.1.1.153 | Spr | -
2-Amino-4-hydroxy-6-(erythro-1,2,3-trihydroxypropyl) dihydropteridine triphosphate 7,8-8,9-dihydrolase Folate biosynthesis EC:3.5.4.16 | 4 H+ + h2o + 2-amino-4-hydroxy-6-(erythro-1,2,3-trihydroxypropyl)dihydropteridine triphosphate <=> 2,5-diamino-6-(5-triphosphoryl-3,4-trihydroxy-2-oxopentyl)- amino-4-oxopyrimidine | cytosol | 3.5.4.16 | Gch1 | -
2,5-diaminopyrimidine nucleoside triphosphate mutase EC:3.5.4.16 | 2,5-diaminopyrimidine nucleoside triphosphate <=> 2,5-diamino-6-(5-triphosphoryl-3,4-trihydroxy-2-oxopentyl)- amino-4-oxopyrimidine | cytosol | 3.5.4.16 | Gch1 | -
GTP cyclohydrolase I, nuclear | h2o + gtp c10h12n5o14p3 => H+ + formate + 7,8-dihydroneopterin 3'-triphosphate(4-) | nucleus | 3.5.4.16 | Gch1 | -
6-pyruvoyltetrahydropterin synthase, nuclear | 7,8-dihydroneopterin 3'-triphosphate(4-) => triphosphate(4-) + 6-pyruvoyl-5,6,7,8-tetrahydropterin | nucleus | 4.2.3.12 | Pts | -
sepiapterin reductase, nuclear | 2 H+ + 2 nadph(-4) + 6-pyruvoyl-5,6,7,8-tetrahydropterin => 2 nadp(-3) + tetrahydrobiopterin | nucleus | 1.1.1.153 | Spr | -
RE0830 | tetrahydrobiopterin-4a-carbinolamine <=> h2o + 7,8-dihydrobiopterin | cytosol | - | Pcbd1 or Pcbd2 | -
GTP 7,8-8,9-dihydrolase | 4 H+ + h2o + gtp c10h12n5o14p3 => formamidopyrimidine nucleoside triphosphate | cytosol | 3.5.4.16 | Gch1 | -

Genes: Qdpr, Gch1, Pts, Pcbd1, Pcbd2, Spr

Subsystem: TETRAHYDROBIOPTERIN METABOLISM